One subsystem of Fischerella-sp-NIES-3754 (paromita98/RECONSTRUCTION-OF-GENOME-SCALE-METABOLIC-MODEL), a genome-scale metabolic model of an organism or community that the file does not name: 5 reactions and 1 gene.

1. (R)-4'-Phosphopantothenate:L-cysteine ligase, EC 6.3.2.5
   CTP + L-Cysteine + 4-phosphopantothenate => PPi + 2 H+ + CMP + (R)-4'-Phosphopantothenoyl-L-cysteine  (cytosol)
   Genes: NZ_AP017305_1_5165569_5164385

2. N-[(R)-4'-Phosphopantothenoyl]-L-cysteine carboxy-lyase, EC 4.1.1.36
   H+ + (R)-4'-Phosphopantothenoyl-L-cysteine => CO2 + Phosphopantetheine  (cytosol)
   Genes: NZ_AP017305_1_5165569_5164385

3. ATP:pantetheine-4'-phosphate adenylyltransferase, EC 2.7.7.3
   ATP + Phosphopantetheine <=> PPi + Dephospho-CoA  (cytosol)

4. ATP:dephospho-CoA 3'-phosphotransferase, EC 2.7.1.24
   ATP + Dephospho-CoA => H+ + ADP + CoA  (cytosol)

5. (R)-4'-Phosphopantothenate:L-cysteine ligase, EC 6.3.2.5
   ATP + L-Cysteine + 4-phosphopantothenate => PPi + 2 H+ + AMP + (R)-4'-Phosphopantothenoyl-L-cysteine  (cytosol)
   Genes: NZ_AP017305_1_5165569_5164385

Subsystem: coenzyme A biosynthesis I (prokaryotic)